Organism: Bos taurus
Category: Metabolic
Propagated by homology from PW034382

## Steps
1. NADH + Dihydroxyacetone phosphate + Hydrogen Ion => NAD + Glycerol 3-phosphate; enzyme: Glycerol-3-phosphate dehydrogenase [NAD(+)], cytoplasmic (GPD1)
2. Nonadecanoyl-CoA + Glycerol 3-phosphate => Coenzyme A + LPA(19:0/0:0); enzyme: Dihydroxyacetone phosphate acyltransferase (GNPAT)
3. Transport: LPA(19:0/0:0) [Mitochondrial Outer Membrane] => LPA(19:0/0:0) [Endoplasmic Reticulum Membrane]
4. Anteisopentacosanoyl-CoA + LPA(19:0/0:0) => Coenzyme A + PA(19:0/a-25:0); enzyme: 1-acyl-sn-glycerol-3-phosphate acyltransferase alpha (AGPAT1)
5. Water + PA(19:0/a-25:0) => DG(19:0/a-25:0/0:0) + Phosphate; enzyme: Lipin 1 (LPIN1)
6. DG(19:0/a-25:0/0:0) + Pentadecanoyl-CoA => Coenzyme A + TG(19:0/a-25:0/15:0); enzyme: Diacylglycerol O-acyltransferase 1 (DGAT1)

## Linked pathways
Glycolysis via Dihydroxyacetone phosphate

## Proteins
Glycerol-3-phosphate dehydrogenase [NAD(+)], cytoplasmic (GPD1, Q5EA88); Dihydroxyacetone phosphate acyltransferase (GNPAT, A4IF87); Lipin 1 (LPIN1, E1BPE8); Diacylglycerol O-acyltransferase 1 (DGAT1, Q8MK44); 1-acyl-sn-glycerol-3-phosphate acyltransferase alpha (AGPAT1, Q95JH2)

## Metabolites
Anteisopentacosanoyl-CoA; Coenzyme A; DG(19:0/a-25:0/0:0); Dihydroxyacetone phosphate; Glycerol 3-phosphate; Hydrogen Ion; LPA(19:0/0:0); NAD; NADH; Nonadecanoyl-CoA; PA(19:0/a-25:0); Pentadecanoyl-CoA; Phosphate; TG(19:0/a-25:0/15:0); Water

## Summary
A triglyceride (TG, triacylglycerol, TAG, or triacylglyceride) is an ester derived from glycerol and three fatty acids. Triglycerides are the main constituents of body fat in humans and other animals, as well as vegetable fat. They are also present in the blood to enable the bidirectional transference of adipose fat and blood glucose from the liver, and are a major component of human skin oils (Wikipedia). De novo biosynthesis of triglycerides is also known as the phosphatidic acid pathway, and it is mainly associated with the liver and adipose tissue. All membrane-localized enzymes are coloured dark green in the image. First, dihydroxyacetone phosphate (or glycerone phosphate) from glycolysis is used by the cytosolic enzyme glycerol-3-phosphate dehydrogenase [NAD(+)] to synthesize sn-glycerol 3-phosphate. Second, the mitochondrial outer membrane enzyme glycerol-3-phosphate acyltransferase esterifies an acyl-group to the sn-1 position of sn-glycerol 3-phosphate to form 1-acyl-sn-glycerol 3-phosphate (lysophosphatidic acid or LPA). The next three steps are localized to the endoplasmic reticulum membrane. The enzyme 1-acyl-sn-glycerol-3-phosphate acyltransferase converts LPA into phosphatidic acid (1,2-diacyl-sn-glycerol 3-phosphate) by esterifying an acyl-group to the sn-2 position of the glycerol backbone. Next, magnesium-dependent phosphatidate phosphatase catalyzes the conversion of phosphatidic acid into diacylglycerol. Last, the enzyme diacylglycerol O-acyltransferase synthesizes triacylglycerol from diacylglycerol and a fatty acyl-CoA.

## References
PMID 8944226

Pathway: De Novo Triacylglycerol Biosynthesis TG(19:0/a-25:0/15:0) (SMP0108996, PW110039)